D-Glutamine and D-glutamate metabolism in Helicobacter pylori OK310
Subsystem of Path2Models BMID000000142430, a genome-scale metabolic model of Helicobacter pylori OK310. It holds 6 reactions and 6 genes.
The model assigns no subsystems; reactions are grouped by the KEGG pathway of their KEGG reaction, so a group may be only a fragment of its pathway. Arrows are two-way because the pipeline did not curate directions.

1. UDP-N-acetylmuramoyl-L-alanine:D-glutamate ligase(ADP-forming), EC 6.3.2.9
   H(+) + ADP + phosphate + UDP-N-acetylmuramoyl-L-alanyl-D-glutamate(4-) ⇌ UDP-N-acetylmuramoyl-L-alaninate(3-) + ATP + D-glutamate  (intracellular)
   Genes: HPOK310_0832

2. glutamate racemase, EC 5.1.1.3
   L-glutamate ⇌ D-glutamate  (intracellular)
   Genes: HPOK310_0785

3. UDP-N-acetylmuramate:L-alanine ligase (ADP-forming), EC 6.3.2.8
   H(+) + UDP-N-acetylmuramoyl-L-alaninate(3-) + ADP + phosphate ⇌ ATP + L-alanine zwitterion + UDP-N-acetyl-alpha-D-muramate  (intracellular)
   Genes: HPOK310_0714

4. L-Glutamine amidohydrolase, EC 1.4.1.13, 1.4.7.1, 3.5.1.2, 3.5.1.38, 4.3.3.6, 6.3.5.4, 6.3.5.5
   H2O + L-glutamine zwitterion ⇌ NH4(+) + L-glutamate  (intracellular)
   Genes: HPOK310_0816

5. L-Glutamate:NADP+ oxidoreductase (deaminating), EC 1.4.1.13, 1.4.1.2, 1.4.1.3, 1.4.1.4
   H2O + NADP(+) + L-glutamate ⇌ H(+) + NH4(+) + 2-oxoglutarate + NADPH  (intracellular)
   Genes: HPOK310_0972 or HPOK310_0664

6. L-glutamate:NAD+ oxidoreductase (deaminating), EC 1.4.1.2, 1.4.1.3, 1.4.1.4
   H2O + NAD(+) + L-glutamate ⇌ H(+) + NADH(2-) + NH4(+) + 2-oxoglutarate  (intracellular)
   Genes: HPOK310_0972 or HPOK310_0664

Genes: HPOK310_0972, HPOK310_0664, HPOK310_0714, HPOK310_0832, HPOK310_0785, HPOK310_0816